One subsystem of AGORA2 Enterococcus faecium UAA722, a genome-scale metabolic model of Enterococcus faecium UAA722, version 2.01: 12 reactions and 16 genes.

1. S-adenosylhomocysteine nucleosidase reversible, EC 3.2.2.9
   S-Adenosyl-L-homocysteine + H2O <=> Adenine + S-Ribosyl-L-homocysteine  (cytosol)
   Genes: SKE_RS05635 and SKE_RS05635

2. S-ribosylhomocysteine cleavage enzyme, EC 4.4.1.21
   S-Ribosyl-L-homocysteine => 4,5-dihydroxy-2,3-pentanedione + L-homocysteine  (cytosol)
   Genes: SKE_RS05315

3. Cystathionine Beta-Synthase, EC 4.2.1.22
   L-homocysteine + L-serine => L-cystathionine + H2O  (cytosol)
   Genes: 1157460.3.1340_5.peg or 1157460.3.438_8.peg

4. Cystathionine G-Lyase, EC 4.4.1.1
   L-cystathionine + H2O => 2-Oxobutanoate + L-cysteine + Ammonium  (cytosol)
   Genes: SKE_RS05320

5. Cysteine Desulfhydrase, EC 4.4.1.1
   L-cysteine + H2O => Hydrogen sulfide + Ammonium + Pyruvate  (cytosol)
   Genes: SKE_RS05320 or SKE_RS14860

6. cysteine synthase, EC 2.5.1.47
   O-Acetyl-L-serine + Hydrogen sulfide => Acetate + L-cysteine + H+  (cytosol)
   Genes: 1157460.3.1340_5.peg or 1157460.3.438_8.peg

7. cysteine synthase (Thiosulfate), EC 2.5.1.47
   O-Acetyl-L-serine + Reduced thioredoxin + thiosulfate(2-) <=> Acetate + L-cysteine + H+ + Sulfite + Oxidized thioredoxin  (cytosol)
   Genes: SKE_RS09655

8. L-methionine-S-oxide reductase, reversible, EC 1.8.4.13, 1.8.4.14
   L-Methionine Sulfoxide + Reduced thioredoxin <=> H2O + L-methionine + Oxidized thioredoxin  (cytosol)
   Genes: SKE_RS04610 or SKE_RS12755 or SKE_RS10560

9. Methionine Adenosyltransferase, EC 2.5.1.6
   ATP + H2O + L-methionine => S-Adenosyl-L-methionine + phosphate + Diphosphate  (cytosol)
   Genes: SKE_RS13280

10. 5 methyltetrahydropteroyltriglutamate homocysteine S methyltransferase, EC 2.1.1.14
   5 Methyltetrahydropteroyltri L glutamate + L-homocysteine => L-methionine + Tetrahydropteroyltri L glutamate  (cytosol)
   Genes: 1157460.3.638_20.peg

11. Serine acetyltransferase (EC 2.3.1.30)
   Acetyl-CoA + L-serine => O-Acetyl-L-serine + CoA  (cytosol)
   Genes: 1157460.3.1694_1.peg or 1157460.3.445_3.peg

12. L-Serine Ammonia-Lyase Ec:4.3.1.17
   L-serine => Ammonium + Pyruvate  (cytosol)
   Genes: SKE_RS13980 and SKE_RS13975

Genes: SKE_RS05635, SKE_RS05320, SKE_RS14860, 1157460.3.1340_5.peg, 1157460.3.438_8.peg, SKE_RS09655, SKE_RS13280, SKE_RS04610, SKE_RS12755, SKE_RS10560, 1157460.3.638_20.peg, SKE_RS05315, 1157460.3.1694_1.peg, 1157460.3.445_3.peg, SKE_RS13980, SKE_RS13975

Subsystem: Methionine and cysteine metabolism